One subsystem of AGORA2 Actinobacillus pleuropneumoniae serovar 3 str JL03, a genome-scale metabolic model of Actinobacillus pleuropneumoniae serovar 3 str JL03, version 2.01: 3 reactions and 5 genes.

- beta-D-Galactosyl-1,4-beta-D-glucosylceramide + H2O <=> D-Galactose + D-glucosyl-N-acylsphingosine in the cytosol. beta-D-Galactosyl-1,4-beta-D-glucosylceramide galactohydrolase, encoded by APJL_RS04980 or WP_012263050.1.
- beta-D-Galactosyl-1,4-beta-D-glucosylceramide + H2O <=> beta D-Galactose + D-glucosyl-N-acylsphingosine in the cytosol. beta-D-Galactosyl-1,4-beta-D-glucosylceramide galactohydrolase, encoded by WP_012263050.1 or APJL_RS04980.
- H2O + sphingomyelin betaine => choline phosphate(1-) + N-acylsphingosine + H+ in the cytosol. Sphingomyelin Phosphodiesterase (EC 3.1.4.12), encoded by APJL_RS08990 or APJL_RS03115 or WP_012262895.1.

Subsystem: Sphingolipid metabolism